Generated by homology with MetaCyc database (JunGeng/Microbiota-D3): formaldehyde oxidation I
Organism: Limosilactobacillus fermentum IFO 3956
3 reactions and 4 genes.

1. glucose-6-phosphate dehydrogenase;glucose-6-phosphate 1-dehydrogenase;NADP+-dependent glucose-6-phosphate dehydrogenase (GLU6PDEHYDROG-RXN), EC 1.1.1.49
   D-glucose-6-phosphate + NADP+ -> 6-phospho D-glucono-1,5-lactone + NADPH + H+  (system)
   Genes: zwf [WP_003685507.1]

2. 6-phosphogluconolactonase (6PGLUCONOLACT-RXN), EC 3.1.1.31
   6-phospho D-glucono-1,5-lactone + H2O -> D-gluconate 6-phosphate + H+  (system)
   Genes: WP_012390993.1

3. phosphohexose isomerase;phosphoglucose isomerase;glucose-6-phosphate isomerase;Glucose-6-phosphate isomerase;glucose 6-phosphate isomerase (PGLUCISOM-RXN), EC 5.3.1.9
   D-glucose-6-phosphate <-> beta-D-fructofuranose 6-phosphate  (system)
   Genes: WP_012391714.1 or WP_041807694.1

Genes: zwf, WP_012390993.1, WP_012391714.1, WP_041807694.1